Cardiolipin Biosynthesis CL(18:1(9Z)/18:2(9Z,12Z)/20:2(11Z,14Z)/18:2(9Z,12Z)) (SMP0292306)

Organism: Mus musculus
Category: Metabolite Pathway / Metabolic

Summary
Cardiolipin (CL) is an important component of the inner mitochondrial membrane where it constitutes about 20% of the total lipid composition. It is essential for the optimal function of numerous enzymes that are involved in mitochondrial energy metabolism (Wikipedia). Cardiolipin biosynthesis occurs mainly in the mitochondria, but there also exists an alternative synthesis route for CDP-diacylglycerol that takes place in the endoplasmic reticulum. This second route may supplement this pathway. All membrane-localized enzymes are coloured dark green in the image. First, dihydroxyacetone phosphate (or glycerone phosphate) from glycolysis is used by the cytosolic enzyme glycerol-3-phosphate dehydrogenase [NAD(+)] to synthesize sn-glycerol 3-phosphate. Second, the mitochondrial outer membrane enzyme glycerol-3-phosphate acyltransferase esterifies an acyl-group to the sn-1 position of sn-glycerol 3-phosphate to form 1-acyl-sn-glycerol 3-phosphate (lysophosphatidic acid or LPA). Third, the enzyme 1-acyl-sn-glycerol-3-phosphate acyltransferase converts LPA into phosphatidic acid (PA or 1,2-diacyl-sn-glycerol 3-phosphate) by esterifying an acyl-group to the sn-2 position of the glycerol backbone. PA is then transferred to the inner mitochondrial membrane to continue cardiolipin synthesis. Fourth, magnesium-dependent phosphatidate cytidylyltransferase catalyzes the conversion of PA into CDP-diacylglycerol. Fifth, CDP-diacylglycerol--glycerol-3-phosphate 3-phosphatidyltransferase synthesizes phosphatidylglycerophosphate (PGP). Sixth, phosphatidylglycerophosphatase and protein-tyrosine phosphatase dephosphorylates PGP to form phosphatidylglycerol (PG). Last, cardiolipin synthase catalyzes the synthesis of cardiolipin by transferring a phosphatidyl group from a second CDP-diacylglycerol to PG. It requires a divalent metal cation cofactor.

Proteins
Glycerol-3-phosphate dehydrogenase [NAD(+)], cytoplasmic (Gpd1, P13707); Glycerol-3-phosphate dehydrogenase [NAD(+)], cytoplasmic (Gpd1, Q5DTS5); 1-Acyl-sn-glycerol-3-phosphate acyltransferase epsilon (Agpat5, Q9D1E8); 1-acyl-sn-glycerol-3-phosphate acyltransferase epsilon (Agpat5, Q8CGN6); Phosphatidate cytidylyltransferase 2 (Cds2, Q99L43); Phosphatidate cytidylyltransferase 2 (Cds2, Q6NSU1); CDP-diacylglycerol--glycerol-3-phosphate 3-phosphatidyltransferase, mitochondrial (Pgs1, Q8BHF7); CDP-diacylglycerol--glycerol-3-phosphate 3-phosphatidyltransferase, mitochondrial (Pgs1, Q8R4R7); Phosphatidylglycerophosphatase and protein-tyrosine phosphatase 1 (Ptpmt1, Q66GT5); Phosphatidylglycerophosphatase and protein-tyrosine phosphatase 1 (Ptpmt1, Q9D622); Glycerol-3-phosphate acyltransferase; Cardiolipin synthase

Genes in the diagram
Gpam, Crls1

Metabolites
CDP-DG(18:1(9Z)/18:2(9Z,12Z)); CDP-DG(20:2(11Z,14Z)/18:2(9Z,12Z)); Coenzyme A; Cytidine monophosphate; Cytidine triphosphate; Dihydroxyacetone phosphate; Glycerol 3-phosphate; Hydrogen Ion; Linoleoyl-CoA; LysoPA(18:1(9Z)/0:0); NAD; NADH; Oleoyl-CoA; PA(18:1(9Z)/18:2(9Z,12Z)); PG(16:0/16:0); PGP(18:1(9Z)/18:2(9Z,12Z)); Phosphate; Pyrophosphate; Water

Reactions among these elements
1. Dihydroxyacetone phosphate + NADH => Glycerol 3-phosphate + NAD; catalysed by Glycerol-3-phosphate dehydrogenase [NAD(+)], cytoplasmic (Gpd1)
2. Oleoyl-CoA + Glycerol 3-phosphate => Coenzyme A + LysoPA(18:1(9Z)/0:0); catalysed by Glycerol-3-phosphate acyltransferase (Gpam), glycerol-3-phosphate acyltransferase
3. LysoPA(18:1(9Z)/0:0) + Linoleoyl-CoA => PA(18:1(9Z)/18:2(9Z,12Z)) + Coenzyme A; catalysed by 1-Acyl-sn-glycerol-3-phosphate acyltransferase epsilon (Agpat5)
4. Cytidine triphosphate + PA(18:1(9Z)/18:2(9Z,12Z)) => Pyrophosphate + CDP-DG(18:1(9Z)/18:2(9Z,12Z)); catalysed by Phosphatidate cytidylyltransferase 2 (Cds2)
5. CDP-DG(18:1(9Z)/18:2(9Z,12Z)) + Glycerol 3-phosphate => PGP(18:1(9Z)/18:2(9Z,12Z)) + Cytidine monophosphate; catalysed by CDP-diacylglycerol--glycerol-3-phosphate 3-phosphatidyltransferase, mitochondrial (Pgs1)

References
PMID 3027100, PMID 3755721, PMID 3015943, PMID 1721057, PMID 16682971, PMID 16141072